# Tyrosine metabolism - Cutibacterium acnes 266
KEGG pathway paw00350
Organism: Cutibacterium acnes 266 (Prokaryotes > Bacteria > Actinomycetota > Cutibacterium)
Derived from the reference map by orthology, which does not show that the pathway is active here.
Class: Metabolism > Amino acid metabolism

## Reactions
L-Tyrosine <=> 3-(4-Hydroxyphenyl)pyruvate. L-Tyrosine + 2-Oxoglutarate <=> 3-(4-Hydroxyphenyl)pyruvate + L-Glutamate (R00734, EC 2.6.1.9). Catalysed by histidinol-phosphate aminotransferase: pat (PAZ_c00360), hisC (PAZ_c12020).
Tyramine => 4-Hydroxyphenylacetaldehyde. Tyramine + H2O + Oxygen <=> 4-Hydroxyphenylacetaldehyde + Ammonia + Hydrogen peroxide (R02382, EC 1.4.3.4). Catalysed by monoamine oxidase: aofH (PAZ_c02720).
Maleylpyruvate <=> 3-Fumarylpyruvate (R03868, EC 5.2.1.4). Catalysed by maleylpyruvate isomerase: PAZ_c08530.
Succinate semialdehyde => Succinate. Succinate semialdehyde + NAD+ + H2O <=> Succinate + NADH + H+ (R00713, EC 1.2.1.16). Catalysed by succinate-semialdehyde dehydrogenase / glutarate-semialdehyde dehydrogenase: gabD (PAZ_c00820).
Succinate semialdehyde => Succinate. Succinate semialdehyde + NADP+ + H2O <=> Succinate + NADPH + H+ (R00714, EC 1.2.1.16, 1.2.1.79). Catalysed by succinate-semialdehyde dehydrogenase / glutarate-semialdehyde dehydrogenase: gabD.
Dopamine => 3,4-Dihydroxyphenylacetaldehyde. Dopamine + H2O + Oxygen <=> 3,4-Dihydroxyphenylacetaldehyde + Ammonia + Hydrogen peroxide (R04300, EC 1.4.3.4). Catalysed by monoamine oxidase: aofH.
3-Methoxytyramine => 3-Methoxy-4-hydroxyphenylacetaldehyde. 3-Methoxytyramine + H2O + Oxygen <=> 3-Methoxy-4-hydroxyphenylacetaldehyde + Hydrogen peroxide + Ammonia (R04890, EC 1.4.3.4). Catalysed by monoamine oxidase: aofH.
L-Noradrenaline => 3,4-Dihydroxymandelaldehyde. L-Noradrenaline + H2O + Oxygen <=> 3,4-Dihydroxymandelaldehyde + Ammonia + Hydrogen peroxide (R02532, EC 1.4.3.4). Catalysed by monoamine oxidase: aofH.
L-Normetanephrine => 3-Methoxy-4-hydroxyphenylglycolaldehyde. L-Normetanephrine + H2O + Oxygen <=> 3-Methoxy-4-hydroxyphenylglycolaldehyde + Ammonia + Hydrogen peroxide (R04893, EC 1.4.3.4). Catalysed by monoamine oxidase: aofH.
L-Adrenaline => 3,4-Dihydroxymandelaldehyde. L-Adrenaline + H2O + Oxygen <=> 3,4-Dihydroxymandelaldehyde + Methylamine + Hydrogen peroxide (R02919, EC 1.4.3.4). Catalysed by monoamine oxidase: aofH.
L-Metanephrine => 3-Methoxy-4-hydroxyphenylglycolaldehyde. L-Metanephrine + H2O + Oxygen <=> 3-Methoxy-4-hydroxyphenylglycolaldehyde + Hydrogen peroxide + Methylamine (R04894, EC 1.4.3.4). Catalysed by monoamine oxidase: aofH.
